Glycine, serine and threonine metabolism in Lactiplantibacillus plantarum WCFS1
Subsystem of model_Lplantarum_diamond_fast_sampler (BioSystemsUM/merlinv4_paper), a genome-scale metabolic model of Lactiplantibacillus plantarum WCFS1. It holds 18 reactions and 21 genes.

1. L-Homoserine + NADP+ <=> L-Aspartate 4-semialdehyde + NADPH + H+ (R01775__in), EC 1.1.1.3
   NADP+ + L-Homoserine <-> H+ + L-Aspartate 4-semialdehyde + NADPH  (inside)
   Genes: lp_2535 or lp_0571
   KEGG R01775

2. L-Homoserine + NAD+ <=> L-Aspartate 4-semialdehyde + NADH + H+ (R01773__in), EC 1.1.1.3
   NAD+ + L-Homoserine <-> H+ + L-Aspartate 4-semialdehyde + NADH  (inside)
   Genes: lp_2535 or lp_0571
   KEGG R01773

3. L-Aspartate 4-semialdehyde + Orthophosphate + NADP+ <=> 4-Phospho-L-aspartate + NADPH + H+ (R02291__in), EC 1.2.1.11
   NADP+ + L-Aspartate 4-semialdehyde + Orthophosphate <-> H+ + 4-Phospho-L-aspartate + NADPH  (inside)
   Genes: lp_2570 or lp_1346
   KEGG R02291

4. ATP + L-Aspartate <=> ADP + 4-Phospho-L-aspartate (R00480__in), EC 2.7.2.4
   L-Aspartate + ATP <-> ADP + 4-Phospho-L-aspartate  (inside)
   Genes: lp_0979
   KEGG R00480

5. D-Glycerate + ATP <=> 2-Phospho-D-glycerate + ADP (R08572__in), EC 2.7.1.165
   D-Glycerate + ATP <-> 2-Phospho-D-glycerate + ADP  (inside)
   Genes: lp_3266
   KEGG R08572

6. 2-Phospho-D-glycerate <=> 3-Phospho-D-glycerate (R01518__in), EC 5.4.2.12, 5.4.2.11
   2-Phospho-D-glycerate <-> 3-Phospho-D-glycerate  (inside)
   Genes: lp_3170 or lp_0597
   KEGG R01518

7. 3-Phospho-D-glycerate + NAD+ <=> 3-Phosphonooxypyruvate + NADH + H+ (R01513__in), EC 1.1.1.95
   NAD+ + 3-Phospho-D-glycerate <-> 3-Phosphonooxypyruvate + H+ + NADH  (inside)
   Genes: lp_0203
   KEGG R01513

8. O-Phospho-L-serine + 2-Oxoglutarate <=> 3-Phosphonooxypyruvate + L-Glutamate (R04173__in), EC 2.6.1.52
   O-Phospho-L-serine + 2-Oxoglutarate <-> 3-Phosphonooxypyruvate + L-Glutamate  (inside)
   Genes: lp_0204
   KEGG R04173

9. Choline + NAD+ <=> Betaine aldehyde + NADH + H+ (R08557__in), EC 1.1.1.1
   Choline + NAD+ <-> H+ + Betaine aldehyde + NADH  (inside)
   Genes: lp_2873 or lp_1665
   KEGG R08557

10. Choline + NADP+ <=> Betaine aldehyde + NADPH + H+ (R08558__in), EC 1.1.1.1
   Choline + NADP+ <-> H+ + Betaine aldehyde + NADPH  (inside)
   Genes: lp_2873 or lp_1665
   KEGG R08558

11. Aminoacetone + CO2 <=> L-2-Amino-3-oxobutanoic acid (R03758__in), EC 1.1.1.381
   Aminoacetone + CO2 <-> L-2-Amino-3-oxobutanoic acid  (inside)
   KEGG R03758

12. ATP + L-Homoserine <=> ADP + O-Phospho-L-homoserine (R01771__in), EC 2.7.1.39
   ATP + L-Homoserine <-> ADP + O-Phospho-L-homoserine  (inside)
   Genes: lp_0572
   KEGG R01771

13. Dihydrolipoylprotein + NAD+ <=> Lipoylprotein + NADH + H+ (R03815__in), EC 1.8.1.4
   Dihydrolipoylprotein + NAD+ <-> H+ + NADH + Lipoylprotein  (inside)
   Genes: lp_2151
   KEGG R03815

14. 5,10-Methylenetetrahydrofolate + Glycine + H2O <=> Tetrahydrofolate + L-Serine (R00945__in), EC 2.1.2.1
   Glycine + H2O + 5,10-Methylenetetrahydrofolate <-> L-Serine + Tetrahydrofolate  (inside)
   Genes: lp_2375
   KEGG R00945

15. L-Serine <=> D-Serine (R00589__in), EC 5.1.1.18, 5.1.1.10
   L-Serine <-> D-Serine  (inside)
   Genes: lp_1721
   KEGG R00589

16. D-Serine <=> Pyruvate + Ammonia (R00221__in), EC 4.3.1.18
   D-Serine <-> Ammonia + Pyruvate  (inside)
   Genes: lp_2776
   KEGG R00221

17. L-Serine <=> Pyruvate + Ammonia (R00220__in), EC 4.3.1.19, 4.3.1.17
   L-Serine <-> Ammonia + Pyruvate  (inside)
   Genes: lp_0506 or lp_0505
   KEGG R00220

18. L-Serine + Indoleglycerol phosphate <=> L-Tryptophan + D-Glyceraldehyde 3-phosphate + H2O (R02722__in), EC 4.2.1.20
   Indoleglycerol phosphate + L-Serine <-> H2O + L-Tryptophan + D-Glyceraldehyde 3-phosphate  (inside)
   Genes: lp_1657 or (lp_1658 and lp_1657)
   KEGG R02722

Genes: lp_2535, lp_0571, lp_3266, lp_3170, lp_0597, lp_2873, lp_1665, lp_0572, lp_2151, lp_0203, lp_1721, lp_2570, lp_1346, lp_1657, lp_1658, lp_2375, lp_0506, lp_0505, lp_2776, lp_0204, lp_0979